Pentose phosphate pathway in Candidatus Portiera aleyrodidarum BT-QVLC
Subsystem of Path2Models BMID000000142331, a genome-scale metabolic model of Candidatus Portiera aleyrodidarum BT-QVLC. It holds 3 reactions and 3 genes.
The model assigns no subsystems; reactions are grouped by the KEGG pathway of their KEGG reaction, so a group may be only a fragment of its pathway. Arrows are two-way because the pipeline did not curate directions.

reaction | equation | compartment | EC | gene rule | PMID
ATP:D-ribose-5-phosphate diphosphotransferase | H(+) + AMP + 5-phosphoribosyl diphosphate ⇌ ATP + D-ribose 5-phosphate | intracellular | 2.7.6.1 | C548_249 | -
6-phospho-D-gluconate:NADP+ 2-oxidoreductase (decarboxylating) | CO(2) + D-ribulose 5-phosphate(2-) + NADPH ⇌ 6-phosphonatooxy-D-gluconate + NADP(+) | intracellular | 1.1.1.-, 1.1.1.44 | C548_055 | -
D-glucose-6-phosphate:NADP+ 1-oxidoreductase | H(+) + 6-O-phosphono-D-glucono-1,5-lactone + NADPH ⇌ NADP(+) + beta-D-glucose 6-phosphate(2-) | intracellular | 1.1.1.49 | C548_203 | -

Genes: C548_249, C548_055, C548_203